Fatty acid elongation in 'Nostoc azollae' 0708
Subsystem of "'Nostoc azollae' 0708" (bernardnguyen/RetSynth), a genome-scale metabolic model of 'Nostoc azollae' 0708. It holds 6 reactions and 2 genes.
The model file names no subsystems; reactions are grouped by the subsystem or pathway that their identifiers have in BiGG, VMH, KEGG or MetaCyc, so a group may be only a fragment of its pathway.

1. Hexanoyl-CoA:acetyl-CoA C-acyltransferase, EC 2.3.1.16
   Acetyl-CoA + Hexanoyl-CoA ⇌ CoA + 3-Oxooctanoyl-CoA  (cytosol)
   Genes: 551115_._6_._peg_._362 or 551115_._6_._peg_._363

2. Octanoyl-CoA:acetyl-CoA C-acyltransferase, EC 2.3.1.16
   Acetyl-CoA + Octanoyl-CoA ⇌ CoA + 3-Oxodecanoyl-CoA  (cytosol)
   Genes: 551115_._6_._peg_._362 or 551115_._6_._peg_._363

3. myristoyl-CoA:acetylCoA C-myristoyltransferase, EC 2.3.1.155, 2.3.1.16
   Acetyl-CoA + Myristoyl-CoA ⇌ CoA + 3-Oxopalmitoyl-CoA  (cytosol)
   Genes: 551115_._6_._peg_._362 or 551115_._6_._peg_._363

4. Decanoyl-CoA:acetyl-CoA C-acyltransferase, EC 2.3.1.16
   Acetyl-CoA + Decanoyl-CoA ⇌ CoA + 3-Oxododecanoyl-CoA  (cytosol)
   Genes: 551115_._6_._peg_._362 or 551115_._6_._peg_._363

5. butanoyl-CoA:acetyl-CoA C-butanoyltransferase, EC 2.3.1.16, 2.3.1.9
   Acetyl-CoA + Butyryl-CoA ⇌ CoA + 3-Oxohexanoyl-CoA  (cytosol)
   Genes: (551115_._6_._peg_._362 or 551115_._6_._peg_._363) or (551115_._6_._peg_._362 or 551115_._6_._peg_._363)

6. Lauroyl-CoA:acetyl-CoA C-acyltransferase, EC 2.3.1.16
   Acetyl-CoA + Lauroyl-CoA ⇌ CoA + 3-Oxotetradecanoyl-CoA  (cytosol)
   Genes: 551115_._6_._peg_._362 or 551115_._6_._peg_._363

Genes: 551115_._6_._peg_._362, 551115_._6_._peg_._363